A KEGG organism pathway
Organism: Wolbachia endosymbiont of Carposina sasakii (Prokaryotes > Bacteria > Alphaproteobacteria > Wolbachia)
Genes are placed on KEGG's reference pathway by orthology. The organism may not use every step.

Reactions
- N-Acetyl-L-glutamate => N-Acetyl-L-glutamate 5-phosphate. ATP + N-Acetyl-L-glutamate <=> ADP + N-Acetyl-L-glutamate 5-phosphate (R02649, EC 2.7.2.8). Catalysed by acetylglutamate kinase: argB (wCauA_03205).
- N-Acetyl-L-glutamate 5-semialdehyde => N-Acetylornithine. N-Acetylornithine + 2-Oxoglutarate <=> N-Acetyl-L-glutamate 5-semialdehyde + L-Glutamate (R02283, EC 2.6.1.11). Catalysed by acetylornithine/N-succinyldiaminopimelate aminotransferase: wCauA_03130, wCauA_03435.
- Ammonia => L-Glutamine. ATP + L-Glutamate + Ammonia <=> ADP + Orthophosphate + L-Glutamine (R00253, EC 6.3.1.2). Catalysed by glutamine synthetase: wCauA_02940.
- L-Glutamine => Carbamoyl phosphate. 2 ATP + L-Glutamine + HCO3- + H2O <=> 2 ADP + Orthophosphate + L-Glutamate + Carbamoyl phosphate (R00575, EC 6.3.5.5). Catalysed by carbamoyl-phosphate synthase large subunit: carB (wCauA_03090); carbamoyl-phosphate synthase small subunit: carA (wCauA_03655).
- L-Glutamate <=> Ammonia. L-Glutamate + NAD+ + H2O <=> 2-Oxoglutarate + Ammonia + NADH + H+ (R00243, EC 1.4.1.2). Catalysed by glutamate dehydrogenase: wCauA_03315.
- L-Glutamine => Ammonia. L-Glutamine + H2O <=> L-Glutamate + Ammonia (R00256, EC 3.5.1.2, 6.3.5.5). Catalysed by carbamoyl-phosphate synthase large subunit: carB; carbamoyl-phosphate synthase small subunit: carA; phosphoribosylformylglycinamidine synthase subunit PurQ / glutaminase: wCauA_00045.
- 2-Oxoglutarate => L-Glutamate. L-Aspartate + 2-Oxoglutarate <=> Oxaloacetate + L-Glutamate (R00355, EC 2.6.1.1). Catalysed by aspartate aminotransferase: wCauA_07170.

This pathway is Arginine biosynthesis - Wolbachia endosymbiont of Carposina sasakii.
KEGG pathway wec00220
Class: Metabolism > Amino acid metabolism
